NT5020 (franciscozorrilla/melanie_screen_GEMs): Lipids
Organism: an organism or community that the file does not name
3 reactions and 5 genes.
The model file names no subsystems; reactions are grouped by the subsystem or pathway that their identifiers have in BiGG, VMH, KEGG or MetaCyc, so a group may be only a fragment of its pathway.

- Acetyl-CoA + Decanoyl CoA <=> 3-Oxododecanoyl-CoA + CoA in the cytosol. Acetyl CoA C acyltransferase  decanoyl CoA (EC 2.3.1.16), no gene assigned.
- NAD+ + Decanoyl CoA <=> Trans-Dec-2-enoyl-CoA + H+ + NADH in the cytosol. Acyl CoA dehydrogenase  decanoyl CoA (EC 1.1.1, 1.3.99.3), encoded by NC_014370_1_1113.
- Acetyl-CoA + 17 H+ + 6 Malonyl-CoA + 12 NADPH => 6 CO2 + 7 CoA + 5 H2O + 12 NADP+ + Tetradecanoate (n-C14:0) in the cytosol. B-ketoacyl synthetase (n-C14:0) (EC 2.3.1.41), encoded by NC_014370_1_4 or (NC_014370_1_4 and NC_014371_1_324 and NC_014371_1_514) or (NC_014370_1_1204 and NC_014370_1_4 and NC_014371_1_324 and NC_014371_1_514).

Genes: NC_014370_1_1113, NC_014370_1_4, NC_014371_1_324, NC_014371_1_514, NC_014370_1_1204